# Other glycan degradation - Sinorhizobium fredii NGR234
KEGG pathway rhi00511
Organism: Sinorhizobium fredii NGR234 (Prokaryotes > Bacteria > Alphaproteobacteria > Sinorhizobium)
The steps and any description are KEGG's general ones. This genome's genes are matched to them by orthology.
Class: Metabolism > Glycan biosynthesis and metabolism

Genes:
* lacZ (NGR_b02670): beta-galactosidase [K01190; EC 3.2.1.23]
* NGR_b13220: beta-N-acetylhexosaminidase [K12373; EC 3.2.1.52]
* NGR_c17790: beta-mannosidase precursor [K01192; EC 3.2.1.25]
